# Methane metabolism - Shigella flexneri 2003036
KEGG pathway sfn00680
Organism: Shigella flexneri 2003036 (Prokaryotes > Bacteria > Enterobacteria > Shigella)
Derived from the reference map by orthology, which does not show that the pathway is active here.
Class: Metabolism > Energy metabolism

[Serine biosynthesis, glycerate-3P => serine (module M00020, complete in this genome)]
1) 3-Phospho-D-glycerate => 3-Phosphonooxypyruvate. 3-Phospho-D-glycerate + NAD+ <=> 3-Phosphonooxypyruvate + NADH + H+ (R01513, EC 1.1.1.95). Catalysed by D-3-phosphoglycerate dehydrogenase / 2-oxoglutarate reductase: SFy_4126.
2) 3-Phosphonooxypyruvate => O-Phospho-L-serine. O-Phospho-L-serine + 2-Oxoglutarate <=> 3-Phosphonooxypyruvate + L-Glutamate (R04173, EC 2.6.1.52). Catalysed by phosphoserine aminotransferase: SFy_1230.
3) O-Phospho-L-serine => L-Serine. O-Phospho-L-serine + H2O <=> L-Serine + Orthophosphate (R00582, EC 3.1.3.3). Catalysed by phosphoserine phosphatase: SFy_6348.

[Formaldehyde assimilation, xylulose monophosphate pathway (module M00344, partly present)]
1) Formaldehyde => Glycerone. Reaction R01440. No gene is listed for this step.
2) Glycerone => Glycerone phosphate. Reaction R01011. No gene is listed for this step.
3) Glycerone phosphate <=> D-Fructose 1,6-bisphosphate. D-Fructose 1,6-bisphosphate <=> Glycerone phosphate + D-Glyceraldehyde 3-phosphate (R01068, EC 4.1.2.13). Catalysed by fructose-bisphosphate aldolase, class II: SFy_4142; fructose-bisphosphate aldolase, class I: SFy_3048.
4) D-Fructose 1,6-bisphosphate => D-Fructose 6-phosphate. D-Fructose 1,6-bisphosphate + H2O <=> D-Fructose 6-phosphate + Orthophosphate (R00762, EC 3.1.3.11). Catalysed by fructose-1,6-bisphosphatase II: SFy_4156, SFy_5723; fructose-1,6-bisphosphatase I: SFy_6113.

[Further reactions]
- Glycine => L-Serine. 5,10-Methylenetetrahydrofolate + Glycine + H2O <=> Tetrahydrofolate + L-Serine (R00945, EC 2.1.2.1). Catalysed by glycine hydroxymethyltransferase: SFy_3690.
- 2-Phospho-D-glycerate <=> Phosphoenolpyruvate. 2-Phospho-D-glycerate <=> Phosphoenolpyruvate + H2O (R00658, EC 4.2.1.11). Catalysed by enolase 1/2/3: SFy_3978.
- Phosphoenolpyruvate => Oxaloacetate. Orthophosphate + Oxaloacetate <=> H2O + Phosphoenolpyruvate + CO2 (R00345, EC 4.1.1.31). Catalysed by phosphoenolpyruvate carboxylase: SFy_5769.
- Oxaloacetate => (S)-Malate. (S)-Malate + NAD+ <=> Oxaloacetate + NADH + H+ (R00342, EC 1.1.1.37). Catalysed by malate dehydrogenase: SFy_4674.
- Acetate <=> Acetyl phosphate. ATP + Acetate <=> ADP + Acetyl phosphate (R00315, EC 2.7.2.1). Catalysed by acetate kinase: SFy_3372.
- Acetyl phosphate <=> Acetyl-CoA. Acetyl-CoA + Orthophosphate <=> CoA + Acetyl phosphate (R00230, EC 2.3.1.8). Catalysed by phosphate acetyltransferase: SFy_3375.
- Acetate <=> Acetyl-CoA. ATP + Acetate + CoA <=> AMP + Diphosphate + Acetyl-CoA (R00235, EC 6.2.1.1). Catalysed by acetyl-CoA synthetase: SFy_5932.
- (2R)-3-Sulfolactate => 3-Sulfopyruvate. (2R)-3-Sulfolactate + NAD+ <=> 3-Sulfopyruvate + NADH + H+ (R07136, EC 1.1.1.37). Catalysed by malate dehydrogenase: SFy_4674.
- D-Fructose 6-phosphate => D-Fructose 1,6-bisphosphate. ATP + D-Fructose 6-phosphate <=> ADP + D-Fructose 1,6-bisphosphate (R00756, EC 2.7.1.11). Catalysed by 6-phosphofructokinase 1: SFy_5710; 6-phosphofructokinase 2: SFy_2160.
- L-Serine => 5,10-Methylenetetrahydromethanopterin. L-Serine + 5,6,7,8-Tetrahydromethanopterin <=> 5,10-Methylenetetrahydromethanopterin + Glycine + H2O (R09099, EC 2.1.2.1). Catalysed by glycine hydroxymethyltransferase: SFy_3690.
- 2-Phospho-D-glycerate <=> 3-Phospho-D-glycerate (R01518, EC 5.4.2.11, 5.4.2.12). Catalysed by 2,3-bisphosphoglycerate-dependent phosphoglycerate mutase: SFy_0725; 2,3-bisphosphoglycerate-independent phosphoglycerate mutase: SFy_5207; 2,3-bisphosphoglycerate-dependent phosphoglycerate mutase: SFy_6358.
- Formate => CO2. Formate + NAD+ <=> H+ + CO2 + NADH (R00519, EC 1.17.1.9). Catalysed by formate dehydrogenase major subunit: SFy_5674; formate dehydrogenase iron-sulfur subunit: SFy_5671; formate dehydrogenase subunit gamma: SFy_5670.
- CO2 => Formate. CO2 + Hydrogen <=> Formate (R12754, EC 1.17.98.5). Catalysed by formate dehydrogenase (hydrogenase) / hydrogen-dependent carbon dioxide reductase: SFy_5948.
- Pyruvate => Phosphoenolpyruvate. ATP + Pyruvate + H2O <=> AMP + Phosphoenolpyruvate + Orthophosphate (R00199, EC 2.7.9.2). Catalysed by pyruvate, water dikinase: SFy_2188.
- S-Formylglutathione => Formate. S-Formylglutathione + H2O <=> Formate + Glutathione (R00527, EC 3.1.2.12). Catalysed by S-formylglutathione hydrolase: SFy_3176.
- Trimethylamine N-oxide => Trimethylamine. Trimethylamine + 2 Ferricytochrome c + H2O <=> Trimethylamine N-oxide + 2 Ferrocytochrome c + 2 H+ (R02560, EC 1.7.2.3). Catalysed by trimethylamine-N-oxide reductase (cytochrome c): SFy_1367; trimethylamine-N-oxide reductase (cytochrome c): SFy_2737.

[Other genes on the map]
- SFy_1364: trimethylamine N-oxide reductase, cytochrome c-type subunit [K03532]
- SFy_1374: chaperone torD domain protein [K03533]
- SFy_2738: cytochrome C-type protein [K07821]

[Modules complete in this genome]
- Serine biosynthesis, glycerate-3P => serine (M00020)
